One subsystem of SRR9219936.asm1 (Gibbons-Lab/2021_microbiome_course_data), a genome-scale metabolic model of an organism or community that the file does not name: 8 reactions and 6 genes.
The model file names no subsystems; reactions are grouped by the subsystem or pathway that their identifiers have in BiGG, VMH, KEGG or MetaCyc, so a group may be only a fragment of its pathway.

- Adenosyl-cobyric acid + 1-Aminopropan-2-ol + ATP → Adenosyl cobinamide + ADP + H+ + Phosphate in the cytosol. Adenosylcobinamide-phosphate synthase (EC 6.3.1.10), encoded by k141_1254_10.
- Adenosyl-cobyric acid + D-1-Aminopropan-2-ol O-phosphate + ATP → Adenosyl cobinamide phosphate + ADP + H+ + Phosphate in the cytosol. Adenosylcobinamide-phosphate synthase (EC 6.3.1.10), encoded by k141_1254_10 or k141_652_2.
- 4-Amino-5-hydroxymethyl-2-methylpyrimidine + CTP → 4-Amino-2-methyl-5-phosphomethylpyrimidine + CDP + H+ in the cytosol. Hydroxymethylpyrimidine kinase (CTP), encoded by k141_2206_57.
- 4-Amino-5-hydroxymethyl-2-methylpyrimidine + UTP → 4-Amino-2-methyl-5-phosphomethylpyrimidine + H+ + UDP in the cytosol. Hydroxymethylpyrimidine kinase (UTP), encoded by k141_2206_57.
- 4-Amino-5-hydroxymethyl-2-methylpyrimidine + GTP → 4-Amino-2-methyl-5-phosphomethylpyrimidine + GDP + H+ in the cytosol. Hydroxymethylpyrimidine kinase (GTP), encoded by k141_2206_57.
- FADH2 + H+ + 5,10-Methylenetetrahydrofolate → 5-Methyltetrahydrofolate + FAD in the cytosol. 5,10-methylenetetrahydrofolate reductase (FADH2) (EC 1.7.99.5), encoded by k141_1637_9.
- D-4'-Phosphopantothenate + CTP + L-Cysteine → N-((R)-4-Phosphopantothenoyl)-L-cysteine + CDP + H+ + Phosphate in the cytosol. Phosphopantothenate-cysteine ligase (EC 6.3.2.5), encoded by k141_1032_45.
- 3 Menaquinone 8 + Protoporphyrinogen IX → 3 Menaquinol 8 + Protoporphyrin in the cytosol. Protoporphyrinogen oxidase (anaerobic, menaquinone), encoded by k141_654_79.

Genes: k141_1254_10, k141_652_2, k141_2206_57, k141_1637_9, k141_1032_45, k141_654_79

Subsystem: Vitamins and Cofactor Biosynthesis